1262897.0 (lanl/friendlyNets): Peptidoglycan biosynthesis
Organism: Faecalibacterium sp. CAG:74
7 reactions and 5 genes.
The model file names no subsystems; reactions are grouped by the subsystem or pathway that their identifiers have in BiGG, VMH, KEGG or MetaCyc, so a group may be only a fragment of its pathway.

1. UDP-N-acetylmuramoyl-L-alanyl-D-glutamyl-L-lysine:alanyl-D-alanine (rxn03141_c0), EC 6.3.2.10
   Ala-Ala + UDP-N-acetylmuramoyl-L-alanyl-gamma-D-glutamyl-L-lysine + ATP -> ADP + Phosphate + H+ + UDPMurAc(oyl-L-Ala-D-gamma-Glu-L-Lys-D-Ala-D-Ala)  (cytosol)
   Genes: CDE47018.1

2. UDPMurAc(oyl-L-Ala-D-gamma-Glu-L-Lys-D-Ala-D-Ala):undecaprenyl-phosphate phospho-N-acetylmuramoyl-pentapeptide-transferase (rxn03903_c0), EC 2.7.8.13
   Undecaprenylphosphate + UDPMurAc(oyl-L-Ala-D-gamma-Glu-L-Lys-D-Ala-D-Ala) <-> MurAc(oyl-L-Ala-D-gamma-Glu-L-Lys-D-Ala-D-Ala)-diphospho- undecaprenol + UMP  (cytosol)
   Genes: CDE47959.1

3. UDP-N-acetylmuramoyl-L-alanyl-gamma-D-glutamyl-meso-2,6-diaminopimeloyl-D-alanyl-D-alanine:undecaprenyl-phosphate phospho-N-acetylmuramoyl-pentapeptide-transferase (rxn03904_c0), EC 2.7.8.13
   UDP-N-acetylmuramoyl-L-alanyl-D-glutamyl-6-carboxy-L-lysyl-D-alanyl- D-alanine + Undecaprenylphosphate <-> UMP + Undecaprenyl-diphospho-N-acetylmuramoyl-L-alanyl-D-glutamyl-meso-2-6-diaminopimeloyl-D-alanyl-D-alanine  (cytosol)
   Genes: CDE47959.1

4. UDP-N-acetyl-D-glucosamine:undecaprenyl-diphospho-N-acetylmuramoyl-L-alanyl-gamma-D-glutamyl-meso-2,6-diaminopimeloyl-D-alanyl-D-alanine 4-beta-N-acetylglucosaminlytransferase (rxn03408_c0), EC 2.4.1.227
   UDP-N-acetylglucosamine + Undecaprenyl-diphospho-N-acetylmuramoyl-L-alanyl-D-glutamyl-meso-2-6-diaminopimeloyl-D-alanyl-D-alanine <-> UDP + Undecaprenyl-diphospho-N-acetylmuramoyl--N-acetylglucosamine-L-ala-D-glu-meso-2-6-diaminopimeloyl-D-ala-D-ala  (cytosol)
   Genes: CDE49075.1

5. UDP-N-acetyl-D-glucosamine:N-acetyl-alpha-D-muramyl(oyl-L-Ala-gamma-D-Glu-L-Lys-D-Ala-D-Ala)-diphosphoundecaprenol 4-beta-N-acetylglucosaminlytransferase (rxn03933_c0), EC 2.4.1.227
   UDP-N-acetylglucosamine + MurAc(oyl-L-Ala-D-gamma-Glu-L-Lys-D-Ala-D-Ala)-diphospho- undecaprenol <-> UDP + Undecaprenyl-diphospho-N-acetylmuramoyl-(N-acetylglucosamine)-L-alanyl-gamma-D-glutamyl-L-lysyl-D-alanyl-D-alanine  (cytosol)
   Genes: CDE49075.1

6. Undecaprenyl-diphospho-N-acetylmuramoyl-(N-acetylglucosamine)-L-alanyl-gamma-D-glutamyl-L-lysyl-D-alanyl-D-alanine:ammonia ligase (ADP-forming) (rxn03407_c0), EC 6.3.5.-
   Undecaprenyl-diphospho-N-acetylmuramoyl-(N-acetylglucosamine)-L-alanyl-gamma-D-glutamyl-L-lysyl-D-alanyl-D-alanine + ATP + NH3 -> Undecaprenyl-diphospho-N-acetylmuramoyl-(N-acetylglucosamine)-L-alanyl-D-isoglutaminyl-L-lysyl-D-alanyl-D-alanine + ADP + Phosphate + H+  (cytosol)
   Genes: CDE50407.1

7. Undecaprenyl-diphosphate phosphohydrolase (rxn03901_c0), EC 3.6.1.27
   H2O + Bactoprenyl diphosphate -> Phosphate + 2 H+ + Undecaprenylphosphate  (cytosol)
   Genes: CDE51933.1

Genes: CDE49075.1, CDE47959.1, CDE50407.1, CDE47018.1, CDE51933.1